Murein Biosynthesis in an organism or community that the file does not name
Subsystem of SRR9205684.asm1 (Gibbons-Lab/2021_microbiome_course_data), a genome-scale metabolic model of an organism or community that the file does not name. It holds 16 reactions and 10 genes.
The model file names no subsystems; reactions are grouped by the subsystem or pathway that their identifiers have in BiGG, VMH, KEGG or MetaCyc, so a group may be only a fragment of its pathway.

1. N-Acetylneuraminate pyruvate-lyase, EC 2.5.1.56
   N-Acetyl-D-mannosamine + H2O + Phosphoenolpyruvate ⇌ N-Acetylneuraminate + Phosphate  (cytosol)
   Genes: k141_152_17

2. Murein polymerizing transglycosylase
   2 Undecaprenyl-diphospho-N-acetylmuramoyl-(N-acetylglucosamine)-L-ala-D-glu-meso-2,6-diaminopimeloyl-D-ala-D-ala [cytosol] → 2 H+ [cytosol] + Two linked disacharide pentapeptide murein units (uncrosslinked, middle of chain) [periplasm] + 2 Undecaprenyl diphosphate [cytosol]
   Genes: k141_31_6 or k141_47_113 or k141_84_120 or k141_92_11 or (k141_47_113 and k141_92_11) or (k141_84_120 and k141_92_11)

3. Murein crosslinking transpeptidase 1A:(A2pm->D-ala) (periplasm)
   Two linked disacharide pentapeptide murein units (uncrosslinked, middle of chain) → D-Alanine + Two disacharide linked murein units, pentapeptide crosslinked tetrapeptide (A2pm->D-ala) (middle of chain)  (periplasm)
   Genes: k141_47_113 or k141_84_120 or k141_92_7 or k141_99_6 or (k141_47_113 and k141_99_6) or (k141_84_120 and k141_99_6)

4. Murein D,D-carboxypeptidase (murein5px4p) (periplasm), EC 3.4.16.4
   H2O + Two disacharide linked murein units, pentapeptide crosslinked tetrapeptide (A2pm->D-ala) (middle of chain) → D-Alanine + Two disacharide linked murein units, tetrapeptide corsslinked tetrapeptide (A2pm->D-ala) (middle of chain)  (periplasm)
   Genes: k141_111_89 or k141_66_263

5. Murein L,D-carboxypeptidase (murein5px4p) (periplasm), EC 3.4.17.13
   H2O + Two disacharide linked murein units, pentapeptide crosslinked tetrapeptide (A2pm->D-ala) (middle of chain) → D-Alanyl-D-alanine + Two disacharide linked murein units, tripeptide crosslinked tetrapeptide (A2pm->D-ala) (middle of chain)  (periplasm)
   Genes: k141_152_46

6. Murein crosslinking transpeptidase 1B:(A2pm->A2pm) (periplasm)
   Two linked disacharide pentapeptide murein units (uncrosslinked, middle of chain) → D-Alanyl-D-alanine + Two disacharide linked murein units, pentapeptide corsslinked tripeptide (A2pm->A2pm) (middle of chain)  (periplasm)
   Genes: k141_152_46 or k141_47_113 or k141_84_120 or k141_99_6

7. Murein L,D-carboxypeptidase (murein5px3p) (periplasm), EC 3.4.17.13
   H2O + Two disacharide linked murein units, pentapeptide corsslinked tripeptide (A2pm->A2pm) (middle of chain) → D-Alanyl-D-alanine + Two disacharide linked murein units, tripeptide crosslinked tripeptide (A2pm->A2pm) (middle of chain)  (periplasm)
   Genes: k141_152_46

8. Murein D,D-carboxypeptidase (murein5p5p) (periplasm), EC 3.4.16.4
   H2O + Two linked disacharide pentapeptide murein units (uncrosslinked, middle of chain) → D-Alanine + Two linked disacharide pentapeptide and tetrapeptide murein units (uncrosslinked, middle of chain)  (periplasm)
   Genes: k141_111_89 or k141_66_263

9. Murein D,D-carboxypeptidase (murein5p4p) (periplasm), EC 3.4.16.4
   H2O + Two linked disacharide pentapeptide and tetrapeptide murein units (uncrosslinked, middle of chain) → D-Alanine + Two linked disacharide tetrapeptide murein units (uncrosslinked, middle of chain)  (periplasm)
   Genes: k141_111_89 or k141_66_263

10. Murein L,D-carboxypeptidase (murein4p4p) (periplasm), EC 3.4.17.13
   H2O + Two linked disacharide tetrapeptide murein units (uncrosslinked, middle of chain) → D-Alanine + Two linked disacharide tetrapeptide and tripeptide murein units (uncrosslinked, middle of chain)  (periplasm)
   Genes: k141_152_46

11. Murein L,D-carboxypeptidase (murein4p3p) (periplasm), EC 3.4.17.13
   H2O + Two linked disacharide tetrapeptide and tripeptide murein units (uncrosslinked, middle of chain) → D-Alanine + Two linked disacharide tripeptide murein units (uncrosslinked, middle of chain)  (periplasm)
   Genes: k141_152_46

12. Murein L,D-carboxypeptidase (murein5p5p) (periplasm), EC 3.4.17.13
   H2O + Two linked disacharide pentapeptide murein units (uncrosslinked, middle of chain) → D-Alanyl-D-alanine + Two linked disacharide pentapeptide and tripeptide murein units (uncrosslinked, middle of chain)  (periplasm)
   Genes: k141_152_46

13. Murein D,D-carboxypeptidase (murein5p3p) (periplasm), EC 3.4.16.4
   H2O + Two linked disacharide pentapeptide and tripeptide murein units (uncrosslinked, middle of chain) → D-Alanine + Two linked disacharide tetrapeptide and tripeptide murein units (uncrosslinked, middle of chain)  (periplasm)
   Genes: k141_111_89 or k141_66_263

14. Murein polymerizing transglycosylase 2 (three linked units)
   Two linked disacharide pentapeptide murein units (uncrosslinked, middle of chain) [periplasm] + Undecaprenyl-diphospho-N-acetylmuramoyl-(N-acetylglucosamine)-L-ala-D-glu-meso-2,6-diaminopimeloyl-D-ala-D-ala [cytosol] → H+ [cytosol] + Three linked disacharide pentapeptide murein units (uncrosslinked, middle of chain) [periplasm] + Undecaprenyl diphosphate [cytosol]
   Genes: k141_47_113 or k141_84_120 or k141_92_11 or (k141_47_113 and k141_92_11) or (k141_84_120 and k141_92_11)

15. Murein crosslinking transpeptidase 1A:(A2pm->D-ala) (periplasm)
   Three linked disacharide pentapeptide murein units (uncrosslinked, middle of chain) → 2 D-Alanine + Three disacharide linked murein units (pentapeptide crosslinked tetrapeptide (A2pm->D-ala) tetrapeptide corsslinked tetrapeptide (A2pm->D-ala)) (middle of chain)  (periplasm)
   Genes: k141_47_113 or k141_84_120 or k141_92_7 or k141_99_6 or (k141_47_113 and k141_99_6) or (k141_84_120 and k141_99_6)

16. Murein D,D-carboxypeptidase (murein5px4px4p) (periplasm), EC 3.4.16.4
   H2O + Three disacharide linked murein units (pentapeptide crosslinked tetrapeptide (A2pm->D-ala) tetrapeptide corsslinked tetrapeptide (A2pm->D-ala)) (middle of chain) → D-Alanine + Three disacharide linked murein units (tetrapeptide crosslinked tetrapeptide (A2pm->D-ala) & tetrapeptide corsslinked tetrapeptide (A2pm->D-ala)) (middle of chain)  (periplasm)
   Genes: k141_111_89 or k141_66_263

Genes: k141_152_17, k141_47_113, k141_84_120, k141_92_7, k141_99_6, k141_152_46, k141_111_89, k141_66_263, k141_31_6, k141_92_11